One subsystem of Achromobacter xylosoxidans GCF_003031105.1 (cristalzucsd/Achromobacter_xylosoxidans), a genome-scale metabolic model of Achromobacter xylosoxidans: 9 reactions and 8 genes.
The model file names no subsystems; reactions are grouped by the subsystem or pathway that their identifiers have in BiGG, VMH, KEGG or MetaCyc, so a group may be only a fragment of its pathway.

1. Alanine racemase, EC 5.1.1.1
   L-Alanine ⇌ D-Alanine  (cytoplasm)
   Genes: G_WP_020925196__46__1 or alr

2. D-Amino acid dehydrogenase, EC 1.4.99.1
   H2O + D-Alanine + FAD → FADH2 + Ammonium + Pyruvate  (cytoplasm)
   Genes: I6I48_RS19075

3. L-alanine transaminase, EC 2.6.1.2
   2-Oxoglutarate + L-Alanine ⇌ L-Glutamate + Pyruvate  (cytoplasm)
   Genes: alaC

4. Aspartate transaminase, EC 2.6.1.1
   2-Oxoglutarate + L-Aspartate ⇌ L-Glutamate + Oxaloacetate  (cytoplasm)
   Genes: I6I48_RS24650 or I6I48_RS24650

5. L-asparaginase, EC 3.5.1.38, 3.5.5.4, 3.5.1.1
   H2O + L-Asparagine → Ammonium + L-Aspartate  (periplasm)
   Genes: G_WP_053498929__46__1

6. Asparagine synthetase, EC 6.3.1.1, 6.3.5.4
   L-Aspartate + Ammonium + ATP → H+ + Diphosphate + AMP + L-Asparagine  (cytoplasm)
   Genes: G_WP_006385894__46__1

7. L-asparaginase, EC 3.5.1.38, 3.5.5.4, 3.5.1.1
   H2O + L-Asparagine → L-Aspartate + Ammonium  (cytoplasm)
   Genes: G_WP_053498929__46__1

8. Asparagine synthase (glutamine-hydrolysing), EC 6.3.5.4
   L-Aspartate + ATP + L-Glutamine + H2O → H+ + Diphosphate + L-Glutamate + AMP + L-Asparagine  (cytoplasm)
   Genes: G_WP_006385894__46__1

9. L-aspartase, EC 4.3.1.1
   L-Aspartate → Ammonium + Fumarate  (cytoplasm)
   Genes: fumC

Subsystem: Alanine and Aspartate Metabolism